Pathway: Microbial metabolism in diverse environments - Burkholderia vietnamiensis G4 (part 3 of 3)
KEGG pathway bvi01120
Organism: Burkholderia vietnamiensis G4 (Prokaryotes > Bacteria > Betaproteobacteria > Burkholderia)
The steps and any description are KEGG's general ones. This genome's genes are matched to them by orthology.

Further reactions:
- UDP-glucose <=> UDP-glucuronate. UDP-glucose + H2O + 2 NAD+ <=> UDP-glucuronate + 2 NADH + 2 H+ (R00286, EC 1.1.1.22). Catalysed by UDPglucose 6-dehydrogenase: Bcep1808_0972, Bcep1808_4202, Bcep1808_6511.
- O-Phospho-L-serine <=> L-Serine. O-Phospho-L-serine + H2O <=> L-Serine + Orthophosphate (R00582, EC 3.1.3.3). Catalysed by phosphoserine phosphatase: Bcep1808_1709.
- (R)-Lactate <=> Pyruvate. (R)-Lactate + NAD+ <=> Pyruvate + NADH + H+ (R00704, EC 1.1.1.28). Catalysed by D-lactate dehydrogenase (quinone): Bcep1808_6274; D-lactate dehydrogenase: Bcep1808_0762.
- Ethanol <=> Acetaldehyde. Ethanol + NADP+ <=> Acetaldehyde + NADPH + H+ (R00746, EC 1.1.1.2). Catalysed by alcohol dehydrogenase (NADP+): Bcep1808_3188, Bcep1808_4278.
- Ethanol <=> Acetaldehyde. Ethanol + NAD+ <=> Acetaldehyde + NADH + H+ (R00754, EC 1.1.1.1). Catalysed by alcohol dehydrogenase: Bcep1808_1701; S-(hydroxymethyl)glutathione dehydrogenase / alcohol dehydrogenase: Bcep1808_6458; alcohol dehydrogenase, propanol-preferring: Bcep1808_4991, Bcep1808_6339.
- D-Fructose 1-phosphate <=> Glycerone phosphate. D-Fructose 1-phosphate <=> Glycerone phosphate + D-Glyceraldehyde (R02568, EC 4.1.2.13). Catalysed by fructose-bisphosphate aldolase, class II: Bcep1808_2741.
- alpha-D-Glucose <=> beta-D-Glucose (R01602, EC 5.1.3.3). Catalysed by aldose 1-epimerase: Bcep1808_0600, Bcep1808_5646, Bcep1808_6453.
- beta-D-Glucose <=> beta-D-Glucose 6-phosphate. ATP + beta-D-Glucose <=> ADP + beta-D-Glucose 6-phosphate (R01600, EC 2.7.1.2). Catalysed by glucokinase: Bcep1808_0881.
- alpha-D-Glucose <=> alpha-D-Glucose 6-phosphate. ATP + alpha-D-Glucose <=> ADP + alpha-D-Glucose 6-phosphate (R01786, EC 2.7.1.2). Catalysed by glucokinase: Bcep1808_0881.
- D-Glucose 1-phosphate <=> alpha-D-Glucose 6-phosphate (R00959, EC 5.4.2.2). Catalysed by phosphomannomutase / phosphoglucomutase: Bcep1808_0826, Bcep1808_6499.
- Butanal <=> Butanoyl-CoA. Butanal + CoA + NAD+ <=> Butanoyl-CoA + NADH + H+ (R01172, EC 1.2.1.10, 1.2.1.87). Catalysed by acetaldehyde dehydrogenase: Bcep1808_5385; acetaldehyde/propanal dehydrogenase: Bcep1808_7604.
- Butanoyl-CoA <=> Crotonoyl-CoA. Butanoyl-CoA + NAD+ <=> Crotonoyl-CoA + NADH + H+ (R01171, EC 1.3.1.44). Catalysed by enoyl-[acyl-carrier protein] reductase / trans-2-enoyl-CoA reductase (NAD+): Bcep1808_3641.
- myo-Inositol <=> 2,4,6/3,5-Pentahydroxycyclohexanone. myo-Inositol + NAD+ <=> 2,4,6/3,5-Pentahydroxycyclohexanone + NADH + H+ (R01183, EC 1.1.1.18). Catalysed by myo-inositol 2-dehydrogenase / D-chiro-inositol 1-dehydrogenase: Bcep1808_1391.
- 2,4,6/3,5-Pentahydroxycyclohexanone <=> 3D-3,5/4-Trihydroxycyclohexane-1,2-dione. 2,4,6/3,5-Pentahydroxycyclohexanone <=> 3D-3,5/4-Trihydroxycyclohexane-1,2-dione + H2O (R02782, EC 4.2.1.44). Catalysed by inosose dehydratase: Bcep1808_1385.
- 3D-3,5/4-Trihydroxycyclohexane-1,2-dione <=> 5-Deoxy-D-glucuronate. 3D-3,5/4-Trihydroxycyclohexane-1,2-dione + H2O <=> 5-Deoxy-D-glucuronate (R08603, EC 3.7.1.22). Catalysed by 3D-(3,5/4)-trihydroxycyclohexane-1,2-dione acylhydrolase (decyclizing): Bcep1808_1386.
- 5-Deoxy-D-glucuronate <=> 2-Deoxy-5-keto-D-gluconic acid (R08503, EC 5.3.1.30). Catalysed by 5-deoxy-glucuronate isomerase: Bcep1808_1384.
- 2-Deoxy-5-keto-D-gluconic acid <=> 2-Deoxy-5-keto-D-gluconic acid 6-phosphate. 2-Deoxy-5-keto-D-gluconic acid + ATP <=> 2-Deoxy-5-keto-D-gluconic acid 6-phosphate + ADP (R05661, EC 2.7.1.92). Catalysed by 5-dehydro-2-deoxygluconokinase: Bcep1808_1387.
- Benzoyl phosphate <=> Benzoate. Benzoyl phosphate + H2O <=> Benzoate + Orthophosphate (R01421, EC 3.6.1.7). Catalysed by acylphosphatase: Bcep1808_3712.
- Pyridoxine <=> Pyridoxal. Pyridoxine + NADP+ <=> Pyridoxal + NADPH + H+ (R01708, EC 1.1.1.65). Catalysed by pyridoxine 4-dehydrogenase: Bcep1808_6440.
- Pyridoxamine <=> Pyridoxal. Pyridoxamine + H2O + Oxygen <=> Pyridoxal + Ammonia + Hydrogen peroxide (R01710, EC 1.4.3.5). Catalysed by pyridoxamine 5'-phosphate oxidase: Bcep1808_2662, Bcep1808_4018.
- Pyridoxine <=> Pyridoxal. Pyridoxine + Oxygen <=> Pyridoxal + Hydrogen peroxide (R01711, EC 1.4.3.5). Catalysed by pyridoxamine 5'-phosphate oxidase: Bcep1808_2662, Bcep1808_4018.
- L-Homoserine <=> O-Phospho-L-homoserine. ATP + L-Homoserine <=> ADP + O-Phospho-L-homoserine (R01771, EC 2.7.1.39). Catalysed by homoserine kinase type II: Bcep1808_4243.
- O-Phospho-L-homoserine <=> L-Threonine. O-Phospho-L-homoserine + H2O <=> L-Threonine + Orthophosphate (R01466, EC 4.2.3.1). Catalysed by threonine synthase: Bcep1808_1780.
- L-Threonine <=> Glycine. L-Threonine <=> Glycine + Acetaldehyde (R00751, EC 4.1.2.48). Catalysed by threonine aldolase: Bcep1808_3651.
- L-Homoserine <=> L-Aspartate 4-semialdehyde. L-Homoserine + NAD+ <=> L-Aspartate 4-semialdehyde + NADH + H+ (R01773, EC 1.1.1.3). Catalysed by homoserine dehydrogenase: Bcep1808_1781.
- L-Homoserine <=> L-Aspartate 4-semialdehyde. L-Homoserine + NADP+ <=> L-Aspartate 4-semialdehyde + NADPH + H+ (R01775, EC 1.1.1.3). Catalysed by homoserine dehydrogenase: Bcep1808_1781.
- L-Homoserine <=> O-Succinyl-L-homoserine. Succinyl-CoA + L-Homoserine <=> CoA + O-Succinyl-L-homoserine (R01777, EC 2.3.1.46). Catalysed by homoserine O-acetyltransferase/O-succinyltransferase: Bcep1808_3183.
- 2,4-Diketo-3-deoxy-L-fuconate <=> (S)-Lactate. 2,4-Diketo-3-deoxy-L-fuconate + H2O <=> (S)-Lactate + Pyruvate (R10691, EC 3.7.1.26). Catalysed by 2,4-didehydro-3-deoxy-L-rhamnonate hydrolase: Bcep1808_3385.
- N-Succinyl-LL-2,6-diaminoheptanedioate <=> LL-2,6-Diaminoheptanedioate. N-Succinyl-LL-2,6-diaminoheptanedioate + H2O <=> Succinate + LL-2,6-Diaminoheptanedioate (R02734, EC 3.5.1.18). Catalysed by succinyl-diaminopimelate desuccinylase: Bcep1808_1938.
- LL-2,6-Diaminoheptanedioate <=> meso-2,6-Diaminoheptanedioate (R02735, EC 5.1.1.7). Catalysed by diaminopimelate epimerase: Bcep1808_3168.
- meso-2,6-Diaminoheptanedioate <=> L-Lysine. meso-2,6-Diaminoheptanedioate <=> L-Lysine + CO2 (R00451, EC 4.1.1.20). Catalysed by diaminopimelate decarboxylase: Bcep1808_5368, Bcep1808_5759.
- 4-Hydroxy-3-methoxy-benzaldehyde <=> Vanillate. 4-Hydroxy-3-methoxy-benzaldehyde + NAD+ + H2O <=> Vanillate + NADH + H+ (R05699, EC 1.2.1.67). Catalysed by vanillin dehydrogenase: Bcep1808_3842.
- Vanillate <=> 3,4-Dihydroxybenzoate. Vanillate + Oxygen + NADH + H+ <=> 3,4-Dihydroxybenzoate + NAD+ + H2O + Formaldehyde (R05274, EC 1.14.13.82). Catalysed by vanillate monooxygenase: Bcep1808_3498; vanillate monooxygenase ferredoxin subunit: Bcep1808_3499.
- 2-Carboxy-2,5-dihydro-5-oxofuran-2-acetate <=> 3-Carboxy-cis,cis-muconate (R03307, EC 5.5.1.2). Catalysed by 3-carboxy-cis,cis-muconate cycloisomerase: Bcep1808_3741.
- 2-Carboxy-2,5-dihydro-5-oxofuran-2-acetate <=> 2-Oxo-2,3-dihydrofuran-5-acetate. 2-Carboxy-2,5-dihydro-5-oxofuran-2-acetate <=> 2-Oxo-2,3-dihydrofuran-5-acetate + CO2 (R03470, EC 4.1.1.44). Catalysed by 4-carboxymuconolactone decarboxylase: Bcep1808_1770, Bcep1808_3739, Bcep1808_4092, Bcep1808_4650, Bcep1808_4940.
- 3-Hydroxy-3-(4-methylpent-3-en-1-yl)glutaryl-CoA <=> 7-Methyl-3-oxo-6-octenoyl-CoA. 3-Hydroxy-3-(4-methylpent-3-en-1-yl)glutaryl-CoA <=> 7-Methyl-3-oxo-6-octenoyl-CoA + Acetate (R08090, EC 4.1.3.4). Catalysed by hydroxymethylglutaryl-CoA lyase: Bcep1808_3048.
- 7-Methyl-3-oxo-6-octenoyl-CoA <=> 5-Methylhex-4-enoyl-CoA + Acetyl-CoA. 7-Methyl-3-oxo-6-octenoyl-CoA + CoA <=> 5-Methylhex-4-enoyl-CoA + Acetyl-CoA (R08091, EC 2.3.1.16). Catalysed by acetyl-CoA acyltransferase: Bcep1808_2825.
- (2E)-5-Methylhexa-2,4-dienoyl-CoA <=> 3-Hydroxy-5-methylhex-4-enoyl-CoA. (2E)-5-Methylhexa-2,4-dienoyl-CoA + H2O <=> 3-Hydroxy-5-methylhex-4-enoyl-CoA (R08093, EC 4.2.1.17). Catalysed by enoyl-CoA hydratase: Bcep1808_0521.
- 5-Methyl-3-oxo-4-hexenoyl-CoA <=> 3-Methylcrotonyl-CoA. 5-Methyl-3-oxo-4-hexenoyl-CoA + CoA <=> 3-Methylcrotonyl-CoA + Acetyl-CoA (R08095, EC 2.3.1.16). Catalysed by acetyl-CoA acyltransferase: Bcep1808_2825.
- 2-Aminoethylphosphonate <=> Phosphonoacetaldehyde. 2-Aminoethylphosphonate + Pyruvate <=> Phosphonoacetaldehyde + L-Alanine (R04152, EC 2.6.1.37). Catalysed by 2-aminoethylphosphonate-pyruvate transaminase: Bcep1808_3549, Bcep1808_4685.
- O-Phospho-L-serine <=> 3-Phosphonooxypyruvate. O-Phospho-L-serine + 2-Oxoglutarate <=> 3-Phosphonooxypyruvate + L-Glutamate (R04173, EC 2.6.1.52). Catalysed by phosphoserine aminotransferase: Bcep1808_0963.
- 2,3,4,5-Tetrahydrodipicolinate <=> (2S,4S)-4-Hydroxy-2,3,4,5-tetrahydrodipicolinate. 2,3,4,5-Tetrahydrodipicolinate + NAD+ + H2O <=> (2S,4S)-4-Hydroxy-2,3,4,5-tetrahydrodipicolinate + NADH + H+ (R04198, EC 1.17.1.8). Catalysed by 4-hydroxy-tetrahydrodipicolinate reductase: Bcep1808_0619.
- 2,3,4,5-Tetrahydrodipicolinate <=> (2S,4S)-4-Hydroxy-2,3,4,5-tetrahydrodipicolinate. 2,3,4,5-Tetrahydrodipicolinate + NADP+ + H2O <=> (2S,4S)-4-Hydroxy-2,3,4,5-tetrahydrodipicolinate + NADPH + H+ (R04199, EC 1.17.1.8). Catalysed by 4-hydroxy-tetrahydrodipicolinate reductase: Bcep1808_0619.
- 3-Chloro-cis,cis-muconate <=> Protoanemonin. 3-Chloro-cis,cis-muconate <=> Protoanemonin + Hydrochloric acid + CO2 (R05390, EC 5.5.1.1). Catalysed by muconate cycloisomerase: Bcep1808_4159.
- Protoanemonin <=> cis-Acetylacrylate. Protoanemonin + H2O <=> cis-Acetylacrylate (R05510, EC 3.1.1.45). Catalysed by carboxymethylenebutenolidase: Bcep1808_0236, Bcep1808_4251, Bcep1808_5490, Bcep1808_6461.
- 2,3,4,5-Tetrahydrodipicolinate <=> N-Succinyl-2-L-amino-6-oxoheptanedioate. Succinyl-CoA + 2,3,4,5-Tetrahydrodipicolinate + H2O <=> CoA + N-Succinyl-2-L-amino-6-oxoheptanedioate (R04365, EC 2.3.1.117). Catalysed by 2,3,4,5-tetrahydropyridine-2,6-dicarboxylate N-succinyltransferase: Bcep1808_1936.
- N-Succinyl-LL-2,6-diaminoheptanedioate <=> N-Succinyl-2-L-amino-6-oxoheptanedioate. N-Succinyl-LL-2,6-diaminoheptanedioate + 2-Oxoglutarate <=> N-Succinyl-2-L-amino-6-oxoheptanedioate + L-Glutamate (R04475, EC 2.6.1.17). Catalysed by acetylornithine/N-succinyldiaminopimelate aminotransferase: Bcep1808_2569; N-succinyldiaminopimelate aminotransferase: Bcep1808_1935.
- cis-4-Carboxymethylenebut-2-en-4-olide <=> 2-Maleylacetate. cis-4-Carboxymethylenebut-2-en-4-olide + H2O <=> 2-Maleylacetate (R03893, EC 3.1.1.45). Catalysed by carboxymethylenebutenolidase: Bcep1808_0236, Bcep1808_4251, Bcep1808_5490, Bcep1808_6461.
- 3-Sulfocatechol <=> 2-Hydroxymuconate. 3-Sulfocatechol + Oxygen + H2O <=> 2-Hydroxymuconate + Sulfite (R07795, EC 1.13.11.2). Catalysed by catechol 2,3-dioxygenase: Bcep1808_7600; catechol 2,3-dioxygenase: Bcep1808_5586.
- Ethanol <=> Acetaldehyde. Ethanol + 2 Ferricytochrome c <=> 2 Ferrocytochrome c + Acetaldehyde + 2 H+ (R05198, EC 1.1.2.8). Catalysed by alcohol dehydrogenase (cytochrome c): Bcep1808_6562.
- 2-Chloroethanol <=> Chloroacetaldehyde. 2-Chloroethanol + 2 Ferricytochrome c <=> Chloroacetaldehyde + 2 Ferrocytochrome c + 2 H+ (R05285, EC 1.1.2.8). Catalysed by alcohol dehydrogenase (cytochrome c): Bcep1808_6562.
- Chloroacetaldehyde <=> Chloroacetic acid. Chloroacetaldehyde + NAD+ + H2O <=> Chloroacetic acid + NADH + H+ (R05286, EC 1.2.1.3). Catalysed by aldehyde dehydrogenase (NAD+): Bcep1808_1698, Bcep1808_2504, Bcep1808_6409, Bcep1808_6589.
- Chloroacetic acid <=> Glycolate. Chloroacetic acid + H2O <=> Glycolate + Hydrochloric acid (R05287, EC 3.8.1.2, 3.8.1.3). Catalysed by 2-haloacid dehalogenase: Bcep1808_0497, Bcep1808_1957, Bcep1808_6425; haloacetate dehalogenase: Bcep1808_3053, Bcep1808_4587.
- 4-Methylmuconolactone <=> 3-Methyl-cis,cis-hexadienedioate (R05300, EC 5.5.1.1). Catalysed by muconate cycloisomerase: Bcep1808_4159.
- trans-3-Chloro-2-propene-1-ol <=> trans-3-Chloroallyl aldehyde. trans-3-Chloro-2-propene-1-ol + NAD+ <=> trans-3-Chloroallyl aldehyde + NADH + H+ (R05233, EC 1.1.1.1). Catalysed by alcohol dehydrogenase: Bcep1808_1701; S-(hydroxymethyl)glutathione dehydrogenase / alcohol dehydrogenase: Bcep1808_6458; alcohol dehydrogenase, propanol-preferring: Bcep1808_4991, Bcep1808_6339.
- trans-3-Chloroallyl aldehyde <=> trans-3-Chloroacrylic acid. trans-3-Chloroallyl aldehyde + H2O <=> trans-3-Chloroacrylic acid + 2 H+ (R05237, EC 1.2.1.3). Catalysed by aldehyde dehydrogenase (NAD+): Bcep1808_1698, Bcep1808_2504, Bcep1808_6409, Bcep1808_6589.
- cis-3-Chloro-2-propene-1-ol <=> cis-3-Chloroallyl aldehyde. cis-3-Chloro-2-propene-1-ol + NAD+ <=> cis-3-Chloroallyl aldehyde + NADH + H+ (R05234, EC 1.1.1.1). Catalysed by alcohol dehydrogenase: Bcep1808_1701; S-(hydroxymethyl)glutathione dehydrogenase / alcohol dehydrogenase: Bcep1808_6458; alcohol dehydrogenase, propanol-preferring: Bcep1808_4991, Bcep1808_6339.
- cis-3-Chloroallyl aldehyde <=> cis-3-Chloroacrylic acid. cis-3-Chloroallyl aldehyde + H2O <=> cis-3-Chloroacrylic acid + 2 H+ (R05238, EC 1.2.1.3). Catalysed by aldehyde dehydrogenase (NAD+): Bcep1808_1698, Bcep1808_2504, Bcep1808_6409, Bcep1808_6589.
- 4-Hydroxyphthalate <=> 3-Hydroxybenzoate. 4-Hydroxyphthalate <=> 3-Hydroxybenzoate + CO2 (R05375, EC 4.1.1.55). Catalysed by 4,5-dihydroxyphthalate decarboxylase: Bcep1808_4268, Bcep1808_4307.
- 3-Vinylcatechol <=> 2-Hydroxy-6-oxoocta-2,4,7-trienoate. 3-Vinylcatechol + Oxygen <=> 2-Hydroxy-6-oxoocta-2,4,7-trienoate (R05404, EC 1.13.11.2). Catalysed by catechol 2,3-dioxygenase: Bcep1808_7600; catechol 2,3-dioxygenase: Bcep1808_5586.
- 2-Hydroxy-6-oxoocta-2,4,7-trienoate <=> 2-Hydroxy-2,4-pentadienoate + Acrylic acid. 2-Hydroxy-6-oxoocta-2,4,7-trienoate + H2O <=> 2-Hydroxy-2,4-pentadienoate + Acrylic acid (R05362, EC 3.7.1.9). Catalysed by 2-hydroxymuconate-semialdehyde hydrolase: Bcep1808_7611.
- Phenylacetaldehyde <=> Phenylacetic acid. Phenylacetaldehyde + NAD+ + H2O <=> Phenylacetic acid + NADH + H+ (R02536, EC 1.2.1.39). Catalysed by phenylacetaldehyde dehydrogenase: Bcep1808_5597.
- Benzoylacetyl-CoA <=> Benzoyl-CoA. Benzoylacetyl-CoA + CoA <=> Benzoyl-CoA + Acetyl-CoA (R05506, EC 2.3.1.16). Catalysed by acetyl-CoA acyltransferase: Bcep1808_2825.
- 3-(2,3-Dihydroxyphenyl)propanoate <=> 2-Hydroxy-6-oxonona-2,4-diene-1,9-dioate. 3-(2,3-Dihydroxyphenyl)propanoate + Oxygen <=> 2-Hydroxy-6-oxonona-2,4-diene-1,9-dioate (R04376, EC 1.13.11.16). Catalysed by 2,3-dihydroxyphenylpropionate 1,2-dioxygenase: Bcep1808_5387.
- 3-(3-Hydroxyphenyl)propanoic acid <=> 3-(2,3-Dihydroxyphenyl)propanoate. 3-(3-Hydroxyphenyl)propanoic acid + Oxygen + NADH + H+ <=> 3-(2,3-Dihydroxyphenyl)propanoate + H2O + NAD+ (R06786, EC 1.14.13.127). Catalysed by 3-(3-hydroxy-phenyl)propionate hydroxylase: Bcep1808_0754, Bcep1808_5388, Bcep1808_5589.
- 4-Chlorocatechol <=> 3-Chloro-cis,cis-muconate. 4-Chlorocatechol + Oxygen <=> 3-Chloro-cis,cis-muconate (R04258, EC 1.13.11.1). Catalysed by catechol 1,2-dioxygenase: Bcep1808_4158, Bcep1808_5824.
- 4-Chlorocatechol <=> 5-Chloro-2-hydroxymuconic semialdehyde. 4-Chlorocatechol + Oxygen <=> 5-Chloro-2-hydroxymuconic semialdehyde (R05406, EC 1.13.11.2). Catalysed by catechol 2,3-dioxygenase: Bcep1808_7600; catechol 2,3-dioxygenase: Bcep1808_5586.
- cis-2-Chloro-4-carboxymethylenebut-2-en-1,4-olide <=> 2-Chloromaleylacetate. cis-2-Chloro-4-carboxymethylenebut-2-en-1,4-olide + H2O <=> 2-Chloromaleylacetate (R05511, EC 3.1.1.45). Catalysed by carboxymethylenebutenolidase: Bcep1808_0236, Bcep1808_4251, Bcep1808_5490, Bcep1808_6461.
- trans-4-Carboxymethylenebut-2-en-4-olide <=> 2-Maleylacetate. trans-4-Carboxymethylenebut-2-en-4-olide + H2O <=> 2-Maleylacetate (R06838, EC 3.1.1.45). Catalysed by carboxymethylenebutenolidase: Bcep1808_0236, Bcep1808_4251, Bcep1808_5490, Bcep1808_6461.
- Urea-1-carboxylate <=> CO2. Urea-1-carboxylate + H2O <=> 2 CO2 + 2 Ammonia (R00005, EC 3.5.1.54). Catalysed by allophanate hydrolase: Bcep1808_5579.
- Biuret <=> Urea-1-carboxylate. Biuret + H2O <=> Urea-1-carboxylate + Ammonia (R05563, EC 3.5.1.84). Catalysed by biuret amidohydrolase: Bcep1808_3330.
- Ferulate <=> Feruloyl-CoA. Ferulate + CoA + ATP <=> Feruloyl-CoA + Products of ATP breakdown (R05744, EC 6.2.1.34). Catalysed by trans-feruloyl-CoA synthase: Bcep1808_3843.
- N-Cyclohexylformamide <=> Cyclohexyl isocyanide. N-Cyclohexylformamide <=> Cyclohexyl isocyanide + H2O (R05771, EC 4.2.1.103). Catalysed by cyclohexyl-isocyanide hydratase: Bcep1808_2772.
- Limonene-1,2-epoxide <=> Limonene-1,2-diol. Limonene-1,2-epoxide + H2O <=> Limonene-1,2-diol (R05784, EC 3.3.2.8). Catalysed by limonene-1,2-epoxide hydrolase: Bcep1808_6455.
- 2,5-Dichloro-carboxymethylenebut-2-en-4-olide <=> 2,5-Dichloro-4-oxohex-2-enedioate. 2,5-Dichloro-carboxymethylenebut-2-en-4-olide + H2O <=> 2,5-Dichloro-4-oxohex-2-enedioate (R06835, EC 3.1.1.45). Catalysed by carboxymethylenebutenolidase: Bcep1808_0236, Bcep1808_4251, Bcep1808_5490, Bcep1808_6461.
- 4-Hydroxyphenacyl alcohol <=> 4-Hydroxybenzoate. 4-Hydroxyphenacyl alcohol + Oxygen <=> 4-Hydroxybenzoate + Formate (R01305, EC 1.13.11.41). Catalysed by 2,4'-dihydroxyacetophenone dioxygenase: Bcep1808_4860, Bcep1808_5921.
- 1-Hydroxymethylnaphthalene <=> 1-Naphthaldehyde. 1-Hydroxymethylnaphthalene + NAD+ <=> 1-Naphthaldehyde + NADH + H+ (R06917, EC 1.1.1.1). Catalysed by alcohol dehydrogenase: Bcep1808_1701; S-(hydroxymethyl)glutathione dehydrogenase / alcohol dehydrogenase: Bcep1808_6458; alcohol dehydrogenase, propanol-preferring: Bcep1808_4991, Bcep1808_6339.
- (2-Naphthyl)methanol <=> 2-Naphthaldehyde. (2-Naphthyl)methanol + NAD+ <=> 2-Naphthaldehyde + NADH + H+ (R06927, EC 1.1.1.1). Catalysed by alcohol dehydrogenase: Bcep1808_1701; S-(hydroxymethyl)glutathione dehydrogenase / alcohol dehydrogenase: Bcep1808_6458; alcohol dehydrogenase, propanol-preferring: Bcep1808_4991, Bcep1808_6339.
- 2-Phenylacetamide <=> Phenylacetic acid. 2-Phenylacetamide + H2O <=> Phenylacetic acid + Ammonia (R02540, EC 3.5.1.4). Catalysed by amidase: Bcep1808_0235, Bcep1808_3326, Bcep1808_5212, Bcep1808_7170.
- Phenylacetonitrile <=> Phenylacetic acid. Phenylacetonitrile + 2 H2O <=> Phenylacetic acid + Ammonia (R07855, EC 3.5.5.1). Catalysed by nitrilase: Bcep1808_0666, Bcep1808_6052.
- Thiobenzamide <=> Thiobenzamide S-oxide. Thiobenzamide + Oxygen + NADPH + H+ <=> Thiobenzamide S-oxide + NADP+ + H2O (R07836, EC 1.14.13.-). Catalysed by monooxygenase: Bcep1808_4094.
- Thiobenzamide S-oxide <=> Thiobenzamide S,S-dioxide. Thiobenzamide S-oxide + NADPH + H+ + Oxygen <=> Thiobenzamide S,S-dioxide + NADP+ + H2O (R07837, EC 1.14.13.-). Catalysed by monooxygenase: Bcep1808_4094.
- Benzonitrile <=> Benzoate. Benzonitrile + 2 H2O <=> Benzoate + Ammonia (R05591, EC 3.5.5.1). Catalysed by nitrilase: Bcep1808_0666, Bcep1808_6052.
- Benzamide <=> Benzoate. Benzamide + H2O <=> Benzoate + Ammonia (R05590, EC 3.5.1.4). Catalysed by amidase: Bcep1808_0235, Bcep1808_3326, Bcep1808_5212, Bcep1808_7170.
- Trinitrotoluene <=> 4-Hydroxylamino-2,6-dinitrotoluene. Trinitrotoluene + 2 NADPH + 2 H+ <=> 4-Hydroxylamino-2,6-dinitrotoluene + 2 NADP+ + H2O (R08014, EC 1.-.-.-). Catalysed by N-ethylmaleimide reductase: Bcep1808_3607, Bcep1808_6389.
- 2,4-Diamino-6-nitrotoluene <=> 2,4-Diamino-6-hydroxylaminotoluene (R08034, EC 1.12.99.6). Catalysed by hydrogenase large subunit: Bcep1808_5932; hydrogenase small subunit: Bcep1808_5931; uptake hydrogenase small subunit: Bcep1808_5948; uptake hydrogenase large subunit: Bcep1808_5949.
- Trinitrotoluene <=> 4-Hydroxylamino-2,6-dinitrotoluene. Trinitrotoluene + 2 NADH + 2 H+ <=> 4-Hydroxylamino-2,6-dinitrotoluene + 2 NAD+ + H2O (R08017, EC 1.-.-.-). Catalysed by N-ethylmaleimide reductase: Bcep1808_3607, Bcep1808_6389.
- Trinitrotoluene <=> 2-Hydroxylamino-4,6-dinitrotoluene. Trinitrotoluene + 2 NADH + 2 H+ <=> 2-Hydroxylamino-4,6-dinitrotoluene + 2 NAD+ + H2O (R08042, EC 1.-.-.-). Catalysed by N-ethylmaleimide reductase: Bcep1808_3607, Bcep1808_6389.
- 2-Fluorobenzoate <=> 2-Fluorocyclohexadiene-cis,cis-1,2-diol-1-carboxylate. 2-Fluorobenzoate + NADH + H+ + Oxygen <=> 2-Fluorocyclohexadiene-cis,cis-1,2-diol-1-carboxylate + NAD+ (R08100, EC 1.14.12.10). Catalysed by benzoate/toluate 1,2-dioxygenase subunit alpha: Bcep1808_5825; benzoate/toluate 1,2-dioxygenase subunit beta: Bcep1808_5826; benzoate/toluate 1,2-dioxygenase reductase component: Bcep1808_5827.
- 2-Fluorobenzoate <=> 6-Fluorocyclohexadiene-cis,cis-1,2-diol-1-carboxylate. 2-Fluorobenzoate + NADH + H+ + Oxygen <=> 6-Fluorocyclohexadiene-cis,cis-1,2-diol-1-carboxylate + NAD+ (R08101, EC 1.14.12.10). Catalysed by benzoate/toluate 1,2-dioxygenase subunit alpha: Bcep1808_5825; benzoate/toluate 1,2-dioxygenase subunit beta: Bcep1808_5826; benzoate/toluate 1,2-dioxygenase reductase component: Bcep1808_5827.
- 3-Fluorocatechol <=> 2-Fluoro-cis,cis-muconate. 3-Fluorocatechol + Oxygen <=> 2-Fluoro-cis,cis-muconate (R08114, EC 1.13.11.1). Catalysed by catechol 1,2-dioxygenase: Bcep1808_4158, Bcep1808_5824.
- 5-Fluoromuconolactone <=> 2-Maleylacetate. 5-Fluoromuconolactone + H2O <=> 2-Maleylacetate + Hydrofluoric acid (R08120, EC 3.1.1.45). Catalysed by carboxymethylenebutenolidase: Bcep1808_0236, Bcep1808_4251, Bcep1808_5490, Bcep1808_6461.
- 4-Fluorocatechol <=> 3-Fluoro-cis,cis-muconate. 4-Fluorocatechol + Oxygen <=> 3-Fluoro-cis,cis-muconate (R08115, EC 1.13.11.1). Catalysed by catechol 1,2-dioxygenase: Bcep1808_4158, Bcep1808_5824.
- 3-Fluoro-cis,cis-muconate <=> 4-Fluoromuconolactone (R08116, EC 5.5.1.1). Catalysed by muconate cycloisomerase: Bcep1808_4159.
- 4-Fluoromuconolactone <=> 2-Maleylacetate. 4-Fluoromuconolactone + H2O <=> 2-Maleylacetate + Hydrofluoric acid (R08121, EC 3.1.1.45). Catalysed by carboxymethylenebutenolidase: Bcep1808_0236, Bcep1808_4251, Bcep1808_5490, Bcep1808_6461.
- 3-Fluorobenzoate <=> 3-Fluorocyclohexadiene-cis,cis-1,2-diol-1-carboxylate. 3-Fluorobenzoate + NADH + Oxygen + H+ <=> 3-Fluorocyclohexadiene-cis,cis-1,2-diol-1-carboxylate + NAD+ (R08108, EC 1.14.12.10). Catalysed by benzoate/toluate 1,2-dioxygenase subunit alpha: Bcep1808_5825; benzoate/toluate 1,2-dioxygenase subunit beta: Bcep1808_5826; benzoate/toluate 1,2-dioxygenase reductase component: Bcep1808_5827.
- 3-Fluorocyclohexadiene-cis,cis-1,2-diol-1-carboxylate <=> 3-Fluorocatechol. 3-Fluorocyclohexadiene-cis,cis-1,2-diol-1-carboxylate + NAD+ <=> 3-Fluorocatechol + NADH + CO2 + H+ (R08111, EC 1.3.1.25). Catalysed by dihydroxycyclohexadiene carboxylate dehydrogenase: Bcep1808_5828.
- 3-Fluorobenzoate <=> 5-Fluorocyclohexadiene-cis,cis-1,2-diol-1-carboxylate. 3-Fluorobenzoate + NADH + H+ + Oxygen <=> 5-Fluorocyclohexadiene-cis,cis-1,2-diol-1-carboxylate + NAD+ (R08109, EC 1.14.12.10). Catalysed by benzoate/toluate 1,2-dioxygenase subunit alpha: Bcep1808_5825; benzoate/toluate 1,2-dioxygenase subunit beta: Bcep1808_5826; benzoate/toluate 1,2-dioxygenase reductase component: Bcep1808_5827.
- 5-Fluorocyclohexadiene-cis,cis-1,2-diol-1-carboxylate <=> 4-Fluorocatechol. 5-Fluorocyclohexadiene-cis,cis-1,2-diol-1-carboxylate + NAD+ <=> 4-Fluorocatechol + NADH + CO2 + H+ (R08112, EC 1.3.1.25). Catalysed by dihydroxycyclohexadiene carboxylate dehydrogenase: Bcep1808_5828.
- 4-Fluorobenzoate <=> 4-Fluorocyclohexadiene-cis,cis-1,2-diol-1-carboxylate. 4-Fluorobenzoate + NADH + H+ + Oxygen <=> 4-Fluorocyclohexadiene-cis,cis-1,2-diol-1-carboxylate + NAD+ (R08110, EC 1.14.12.10). Catalysed by benzoate/toluate 1,2-dioxygenase subunit alpha: Bcep1808_5825; benzoate/toluate 1,2-dioxygenase subunit beta: Bcep1808_5826; benzoate/toluate 1,2-dioxygenase reductase component: Bcep1808_5827.
- 4-Fluorocyclohexadiene-cis,cis-1,2-diol-1-carboxylate <=> 4-Fluorocatechol. 4-Fluorocyclohexadiene-cis,cis-1,2-diol-1-carboxylate + NAD+ <=> 4-Fluorocatechol + NADH + CO2 + H+ (R08113, EC 1.3.1.25). Catalysed by dihydroxycyclohexadiene carboxylate dehydrogenase: Bcep1808_5828.
- L-Fucono-1,5-lactone <=> L-Fuconate. L-Fucono-1,5-lactone + H2O <=> L-Fuconate (R10689, EC 3.1.1.120). Catalysed by L-fucono-1,5-lactonase: Bcep1808_3379.
- L-Fuconate <=> 2-Dehydro-3-deoxy-L-fuconate. L-Fuconate <=> 2-Dehydro-3-deoxy-L-fuconate + H2O (R03688, EC 4.2.1.68). Catalysed by L-fuconate dehydratase: Bcep1808_3384.
- 2-Dehydro-3-deoxy-L-fuconate <=> 2,4-Diketo-3-deoxy-L-fuconate. 2-Dehydro-3-deoxy-L-fuconate + NAD+ <=> 2,4-Diketo-3-deoxy-L-fuconate + NADH + H+ (R10690, EC 1.1.1.434). Catalysed by 2-dehydro-3-deoxy-L-fuconate 4-dehydrogenase: Bcep1808_3386.
- Tetrachlorocatechol <=> Tetrachloro-cis,cis-muconate. Tetrachlorocatechol + Oxygen <=> Tetrachloro-cis,cis-muconate (R09134, EC 1.13.11.1). Catalysed by catechol 1,2-dioxygenase: Bcep1808_4158, Bcep1808_5824.
- 2,3,5-Trichlorodienelactone <=> 2,3,5-Trichloromaleylacetate. 2,3,5-Trichlorodienelactone + H2O <=> 2,3,5-Trichloromaleylacetate (R09136, EC 3.1.1.45). Catalysed by carboxymethylenebutenolidase: Bcep1808_0236, Bcep1808_4251, Bcep1808_5490, Bcep1808_6461.
- 3-Chloro-2-methyldienelactone <=> 3-Chloro-2-methylmaleylacetate. 3-Chloro-2-methyldienelactone + H2O <=> 3-Chloro-2-methylmaleylacetate (R09220, EC 3.1.1.45). Catalysed by carboxymethylenebutenolidase: Bcep1808_0236, Bcep1808_4251, Bcep1808_5490, Bcep1808_6461.
- 2-Chloro-5-methyl-cis-dienelactone <=> 2-Chloro-5-methylmaleylacetate. 2-Chloro-5-methyl-cis-dienelactone + H2O <=> 2-Chloro-5-methylmaleylacetate (R09222, EC 3.1.1.45). Catalysed by carboxymethylenebutenolidase: Bcep1808_0236, Bcep1808_4251, Bcep1808_5490, Bcep1808_6461.
- (4S)-Limonene-1,2-epoxide <=> (1R,2R,4S)-Limonene-1,2-diol. (4S)-Limonene-1,2-epoxide + H2O <=> (1R,2R,4S)-Limonene-1,2-diol (R09387, EC 3.3.2.8). Catalysed by limonene-1,2-epoxide hydrolase: Bcep1808_6455.
- Ethanol <=> Acetaldehyde. Ethanol + Ubiquinone <=> Acetaldehyde + Ubiquinol (R09479, EC 1.1.5.5). Catalysed by alcohol dehydrogenase (quinone), cytochrome c subunit: Bcep1808_4795, Bcep1808_4962, Bcep1808_5830.
- 1D-chiro-Inositol <=> 1-Keto-D-chiro-inositol. 1D-chiro-Inositol + NAD+ <=> 1-Keto-D-chiro-inositol + NADH + H+ (R09951, EC 1.1.1.369). Catalysed by myo-inositol 2-dehydrogenase / D-chiro-inositol 1-dehydrogenase: Bcep1808_1391.
- 5-Androstene-3,17-dione <=> Androstenedione (R09955, EC 5.3.3.1). Catalysed by steroid Delta-isomerase: Bcep1808_3720.
- Methanesulfonic acid <=> Sulfite. Methanesulfonic acid + Reduced FMN + Oxygen <=> FMN + Sulfite + H2O + Formaldehyde (R10206, EC 1.14.14.34, 1.14.14.5). Catalysed by FMN reductase: Bcep1808_3476, Bcep1808_4927; alkanesulfonate monooxygenase: Bcep1808_1526, Bcep1808_4824, Bcep1808_4937.
- beta-L-Fucopyranose <=> L-Fucono-1,5-lactone. beta-L-Fucopyranose + NADP+ <=> L-Fucono-1,5-lactone + NADPH + H+ (R13105, EC 1.1.1.435). Catalysed by L-fucose dehydrogenase: Bcep1808_3383.
- 3,24-Dioxocholest-4-en-26-oyl-CoA <=> 3-Oxochol-4-en-24-oyl-CoA. 3,24-Dioxocholest-4-en-26-oyl-CoA + CoA <=> 3-Oxochol-4-en-24-oyl-CoA + Propanoyl-CoA (R13467, EC 2.3.1.16). Catalysed by acetyl-CoA acyltransferase: Bcep1808_2825.
- 3,22-Dioxochol-4-en-24-oyl-CoA <=> 3-Oxopregnene-20-carboxyl-CoA. 3,22-Dioxochol-4-en-24-oyl-CoA + CoA <=> 3-Oxopregnene-20-carboxyl-CoA + Acetyl-CoA (R13471, EC 2.3.1.16). Catalysed by acetyl-CoA acyltransferase: Bcep1808_2825.
- 3-[(3aS,4S,5R,7aS)-5-Hydroxy-7a-methyl-1-oxooctahydro-1H-inden-4-yl]-3-oxopropanoyl-CoA <=> (3aS,4S,5R,7aS)-5-Hydroxy-7a-methyl-1-oxooctahydro-1H-indene-4-carboxyl-CoA + Acetyl-CoA. 3-[(3aS,4S,5R,7aS)-5-Hydroxy-7a-methyl-1-oxooctahydro-1H-inden-4-yl]-3-oxopropanoyl-CoA + CoA <=> (3aS,4S,5R,7aS)-5-Hydroxy-7a-methyl-1-oxooctahydro-1H-indene-4-carboxyl-CoA + Acetyl-CoA (R13479, EC 2.3.1.16). Catalysed by acetyl-CoA acyltransferase: Bcep1808_2825.
- 9-Carboxy-6-methyl-3,7-dioxononanoyl-CoA <=> 7-Carboxy-4-methyl-5-oxoheptanoyl-CoA. 9-Carboxy-6-methyl-3,7-dioxononanoyl-CoA + CoA <=> 7-Carboxy-4-methyl-5-oxoheptanoyl-CoA + Acetyl-CoA (R13483, EC 2.3.1.16). Catalysed by acetyl-CoA acyltransferase: Bcep1808_2825.
- Guanidine <=> Carboxyguanidine. ATP + Guanidine + HCO3- <=> ADP + Orthophosphate + Carboxyguanidine (R13626, EC 6.3.4.26). Catalysed by urea/guanidine carboxylase: Bcep1808_3856, Bcep1808_5578.

Other genes on the map:
- Bcep1808_3559: RbsD or FucU transport [K02431; EC 5.1.3.29]
- Bcep1808_2200: ferredoxin, 2Fe-2S type, ISC system [K04755]
- Bcep1808_5988: ferredoxin, 2Fe-2S type, ISC system [K04755]
- Bcep1808_6007: ferredoxin [K04755]
- Bcep1808_3841: trans-feruloyl-CoA hydratase / vanillin synthase [K18383; EC 4.1.2.61]

Modules complete in this genome:
- Pentose phosphate pathway (Pentose phosphate cycle) (M00004)
- Pentose phosphate pathway, oxidative phase, glucose-6P => ribulose-5P (M00006)
- Pentose phosphate pathway, non-oxidative phase, fructose-6P => ribose-5P (M00007)
- Entner-Doudoroff pathway, glucose-6P => glyceraldehyde-3P + pyruvate (M00008)
- Assimilatory sulfate reduction, sulfate => H2S (M00176)
- Homoprotocatechuate degradation, homoprotocatechuate => 2-oxohept-3-enedioate (M00533)
- Trans-cinnamate degradation, trans-cinnamate => acetyl-CoA (M00545)
- Benzene degradation, benzene => catechol (M00548)
- Dissimilatory nitrate reduction, nitrate => ammonia (M00530)
- Benzoate degradation, benzoate => catechol / methylbenzoate => methylcatechol (M00551)
- Anthranilate degradation, anthranilate => catechol (M00637)
- Catechol ortho-cleavage, catechol => 3-oxoadipate (M00568)
- Catechol meta-cleavage, catechol => acetyl-CoA / 4-methylcatechol => propanoyl-CoA (M00569)
- Phosphate acetyltransferase-acetate kinase pathway, acetyl-CoA => acetate (M00579)
- CAM (Crassulacean acid metabolism), dark (M00168)
- Phthalate degradation, phthalate => protocatechuate (M00623)
- Nitrogen fixation, nitrogen => ammonia (M00175)
- Ectoine degradation, ectoine => aspartate (M00919)
- Methylcitrate cycle (M00982)
